Fatty acid biosynthesis in Clostridium perfringens CPE str F4969
Subsystem of AGORA2 Clostridium perfringens CPE str F4969, a genome-scale metabolic model of Clostridium perfringens CPE str F4969, version 2.01. It holds 3 reactions and 1 gene.

reaction | equation | compartment | EC | gene rule | PMID
3-Hydroxy-OPC4-CoA :NAD+ Oxidoreductase | 3-Hydroxy-OPC4-CoA + NAD+ <=> 3-Oxo-OPC4-CoA + H+ + NADH | cytosol | - | AC5_RS04705 | -
3-Hydroxy-OPC6-CoA:NAD+ Oxidoreductase | 3-Hydroxy-OPC6-CoA + NAD+ <=> 3-Oxo-OPC6-CoA + H+ + NADH | cytosol | - | AC5_RS04705 | -
3-Hydroxy-OPC8-CoA:NAD+ Oxidoreductase | 3-Hydroxy-OPC8-CoA + NAD+ <=> 3-Oxo-OPC8-CoA + H+ + NADH | cytosol | - | AC5_RS04705 | -